Oribacterium_sp._P6A1_[OrispP6A1_FD]-draft (thh32/MiMiC2): L-lysine biosynthesis VI
Organism: Oribacterium sp. P6A1
8 reactions and 5 genes.

- ATP + L-Aspartate <=> ADP + 4-Phospho-L-aspartate in the cytosol. ATP:L-aspartate 4-phosphotransferase (EC 2.7.2.4), no gene assigned.
- Phosphate + NADP + L-Aspartate4-semialdehyde <=> H+ + NADPH + 4-Phospho-L-aspartate in the cytosol. L-Aspartate-4-semialdehyde:NADP+ oxidoreductase (phosphorylating) (EC 1.2.1.11), encoded by scaffold00007_136873_135866.
- Pyruvate + L-Aspartate4-semialdehyde => H2O + H+ + (2S,4S)-4-Hydroxy-2,3,4,5-tetrahydrodipicolinate in the cytosol. L-Aspartate-4-semialdehyde hydro-lyase (adding pyruvate and cyclizing) (EC 4.3.3.7, 4.2.1.52), encoded by scaffold00001_48421_47552.
- H+ + NADH + (2S,4S)-4-Hydroxy-2,3,4,5-tetrahydrodipicolinate => H2O + NAD + tetrahydrodipicolinate in the cytosol. 2,3,4,5-Tetrahydrodipicolinate:NAD+ oxidoreductase (EC 1.17.1.8, 1.3.1.26), no gene assigned.
- H+ + NADPH + (2S,4S)-4-Hydroxy-2,3,4,5-tetrahydrodipicolinate => H2O + NADP + tetrahydrodipicolinate in the cytosol. 2,3,4,5-Tetrahydrodipicolinate:NADP+ oxidoreductase (EC 1.17.1.8, 1.3.1.26), no gene assigned.
- LL-2,6-Diaminopimelate <=> meso-2,6-Diaminopimelate in the cytosol. LL-2,6-Diaminoheptanedioate 2-epimerase (EC 5.1.1.7), encoded by scaffold00008_106760_105927.
- H+ + meso-2,6-Diaminopimelate => CO2 + L-Lysine in the cytosol. meso-2,6-diaminoheptanedioate carboxy-lyase (L-lysine-forming) (EC 4.1.1.20), encoded by scaffold00008_73493_72312.
- 2-Oxoglutarate + LL-2,6-Diaminopimelate => H2O + H+ + L-Glutamate + tetrahydrodipicolinate in the cytosol. LL-2,6-diaminoheptanedioate:2-oxoglutarate aminotransferase (EC 2.6.1.83), encoded by scaffold00015_55665_54484.